Purine and Pyrimidine Biosynthesis in Weissella cibaria CH2
Subsystem of EMBL GEMs Weissella cibaria CH2, a genome-scale metabolic model of Weissella cibaria CH2. It holds 21 reactions and 20 genes.
The model file names no subsystems; reactions are grouped by the subsystem or pathway that their identifiers have in BiGG, VMH, KEGG or MetaCyc, so a group may be only a fragment of its pathway.

1. Phosphoribosylaminoimidazole carboxylase (mutase rxn) (AIRC3), EC 5.4.99.18
   5-amino-1-(5-phospho-D-ribosyl)imidazole-4-carboxylate <=> 5-phosphoribosyl-5-carboxyaminoimidazole  (cytosol)
   Genes: WP_043711455.1

2. Aspartate carbamoyltransferase (ASPCT), EC 2.1.3.2
   L-Aspartate + Carbamoyl phosphate => N-Carbamoyl-L-aspartate + H+ + Phosphate  (cytosol)
   Genes: WP_060655447.1

3. Dihydroorotase (DHORTS), EC 3.5.2.3
   (S)-Dihydroorotate + H2O <=> N-Carbamoyl-L-aspartate + H+  (cytosol)
   Genes: WP_060655446.1

4. CTP synthase (glutamine) (CTPS2), EC 6.3.4.2
   ATP + L-Glutamine + H2O + UTP => ADP + CTP + L-Glutamate + 2 H+ + Phosphate  (cytosol)
   Genes: WP_043941094.1

5. Dihydoorotic acid dehydrogenase (quinone8) (DHORD2)
   (S)-Dihydroorotate + Ubiquinone-8 => Orotate + Ubiquinol-8  (cytosol)

6. Orotate phosphoribosyltransferase (ORPT), EC 2.4.2.10
   Orotidine 5'-phosphate + Diphosphate <=> Orotate + 5-Phospho-alpha-D-ribose 1-diphosphate  (cytosol)
   Genes: WP_060655442.1

7. Glutamine phosphoribosyldiphosphate amidotransferase (GLUPRT), EC 2.4.2.14
   L-Glutamine + H2O + 5-Phospho-alpha-D-ribose 1-diphosphate => L-Glutamate + Diphosphate + 5-Phospho-beta-D-ribosylamine  (cytosol)
   Genes: WP_060654451.1

8. Phosphoribosylglycinamide synthase (PRAGSr), EC 6.3.4.13
   ATP + Glycine + 5-Phospho-beta-D-ribosylamine <=> ADP + N1-(5-Phospho-D-ribosyl)glycinamide + H+ + Phosphate  (cytosol)
   Genes: WP_060654458.1

9. Phosphoribosylglycinamide formyltransferase (GARFT), EC 2.1.2.2
   10-Formyltetrahydrofolate + N1-(5-Phospho-D-ribosyl)glycinamide <=> N2-Formyl-N1-(5-phospho-D-ribosyl)glycinamide + H+ + 5,6,7,8-Tetrahydrofolate  (cytosol)
   Genes: WP_060654454.1

10. Phosphoribosylaminoimidazolecarboxamide formyltransferase (AICART), EC 2.1.2.3
   10-Formyltetrahydrofolate + 5-Amino-1-(5-Phospho-D-ribosyl)imidazole-4-carboxamide <=> 5-Formamido-1-(5-phospho-D-ribosyl)imidazole-4-carboxamide + 5,6,7,8-Tetrahydrofolate  (cytosol)
   Genes: WP_060654456.1

11. Orotidine-5'-phosphate decarboxylase (OMPDC), EC 4.1.1.23
   H+ + Orotidine 5'-phosphate => CO2 + UMP  (cytosol)
   Genes: WP_060655443.1

12. Phosphoribosylaminoimidazole synthase (PRAIS), EC 6.3.3.1
   ATP + 2-(Formamido)-N1-(5-phospho-D-ribosyl)acetamidine => ADP + 5-amino-1-(5-phospho-D-ribosyl)imidazole + 2 H+ + Phosphate  (cytosol)
   Genes: WP_043708226.1

13. Phosphoribosylaminoimidazole carboxylase (AIRC2), EC 6.3.4.18
   5-amino-1-(5-phospho-D-ribosyl)imidazole + ATP + Bicarbonate => 5-phosphoribosyl-5-carboxyaminoimidazole + ADP + H+ + Phosphate  (cytosol)
   Genes: WP_043709194.1

14. Phosphoribosylaminoimidazolesuccinocarboxamide synthase (PRASCSi), EC 6.3.2.6
   5-amino-1-(5-phospho-D-ribosyl)imidazole-4-carboxylate + L-Aspartate + ATP => (S)-2-[5-Amino-1-(5-phospho-D-ribosyl)imidazole-4-carboxamido]succinate + ADP + H+ + Phosphate  (cytosol)
   Genes: WP_081276014.1

15. Adenylosuccinate lyase (ADSL2r), EC 4.3.2.2
   (S)-2-[5-Amino-1-(5-phospho-D-ribosyl)imidazole-4-carboxamido]succinate <=> 5-Amino-1-(5-Phospho-D-ribosyl)imidazole-4-carboxamide + Fumarate  (cytosol)
   Genes: WP_060655416.1

16. Adenylsuccinate lyase (ADSL1r), EC 4.3.2.2
   N6-(1,2-Dicarboxyethyl)-AMP <=> AMP + Fumarate  (cytosol)
   Genes: WP_060655416.1

17. Adenylosuccinate synthase (ADSS), EC 6.3.4.4
   L-Aspartate + GTP + IMP => N6-(1,2-Dicarboxyethyl)-AMP + GDP + 2 H+ + Phosphate  (cytosol)
   Genes: AUC62_RS09245

18. Guanylate kinase  GMPdATP (GK2), EC 2.7.4.8
   DATP + GMP <=> DADP + GDP  (cytosol)
   Genes: gmk

19. GMP reductase (GMPR), EC 1.7.1.7
   GMP + 2 H+ + NADPH => IMP + NADP+ + Ammonium  (cytosol)
   Genes: AUC62_RS08270

20. IMP dehydrogenase (IMPD), EC 1.1.1.205
   H2O + IMP + NAD+ => H+ + NADH + Xanthosine 5'-phosphate  (cytosol)
   Genes: WP_060654769.1 or WP_060654771.1

21. GMP synthase (GMPS2), EC 6.3.5.2
   ATP + L-Glutamine + H2O + Xanthosine 5'-phosphate => AMP + L-Glutamate + GMP + 2 H+ + Diphosphate  (cytosol)
   Genes: WP_060653886.1